One subsystem of 397_or_mb1_mdr_rdr_dp_mb2_lib_bz_fix (JorgeAEP/JorgeEspejel_MasterThesis), a genome-scale metabolic model of an organism or community that the file does not name: 16 reactions and 31 genes.
The model file names no subsystems; reactions are grouped by the subsystem or pathway that their identifiers have in BiGG, VMH, KEGG or MetaCyc, so a group may be only a fragment of its pathway.

- L-Aspartate + ATP <-> 4-Phospho-L-aspartate + ADP in the cytosol. Aspartate kinase (EC 2.7.2.4), encoded by NHOLFE_02370. Rhea 23776, 23777; KEGG R00480; MetaNetX MNXR96085.
- L-Aspartate 4-semialdehyde + NADP+ + Phosphate <-> 4-Phospho-L-aspartate + H+ + NADPH in the cytosol. Aspartate-semialdehyde dehydrogenase (EC 1.2.1.11), encoded by NHOLFE_04937 or NHOLFE_04938. Rhea 24284, 24285; KEGG R02291; MetaNetX MNXR96039.
- L-Allo-threonine + NADP+ <-> L-2-Amino-3-oxobutanoate + H+ + NADPH in the cytosol. L-allo-threonine dehydrogenase (EC 1.1.1.381), encoded by NHOLFE_00141 or NHOLFE_02911 or NHOLFE_04301. Rhea 30055, 30056; KEGG R10851; MetaNetX MNXR96121.
- L-Homoserine + NADP+ <-> L-Aspartate 4-semialdehyde + H+ + NADPH in the cytosol. Homoserine dehydrogenase (NADPH) (EC 1.1.1.3), encoded by NHOLFE_05882. Rhea 15761, 15762; KEGG R01775; MetaNetX MNXR100734.
- L-Aspartate 4-semialdehyde + Pyruvate -> 2,3-Dihydrodipicolinate + 2 H2O + H+ in the cytosol. Dihydrodipicolinate synthase, encoded by NHOLFE_05542 or NHOLFE_05582 or NHOLFE_05603. Rhea 14845, 14846; MetaNetX MNXR125801.
- 2,3-Dihydrodipicolinate + H+ + NADPH -> NADP+ + 2,3,4,5-Tetrahydrodipicolinate in the cytosol. Dihydrodipicolinate reductase (NADPH) (EC 1.3.1.26), encoded by NHOLFE_06150. MetaNetX MNXR134418.
- H2O + Succinyl-CoA + 2,3,4,5-Tetrahydrodipicolinate -> CoA + N-Succinyl-2-L-amino-6-oxoheptanedioate in the cytosol. Tetrahydrodipicolinate succinylase (EC 2.3.1.117), encoded by NHOLFE_01670 or NHOLFE_05817. Rhea 17325, 17326; KEGG R04365; MetaNetX MNXR104806.
- 2-Oxoglutarate + N-Succinyl-LL-2,6-diaminoheptanedioate <-> L-Glutamate + N-Succinyl-2-L-amino-6-oxoheptanedioate in the cytosol. Succinyldiaminopimelate transaminase (EC 2.6.1.17), encoded by NHOLFE_02360 or NHOLFE_03784 or NHOLFE_05813. Rhea 11960, 11961; KEGG R04475; MetaNetX MNXR104301.
- ATP + L-Homoserine -> ADP + H+ + O-Phospho-L-homoserine in the cytosol. Homoserine kinase (EC 2.7.1.39), encoded by NHOLFE_00680. Rhea 13985, 13986; KEGG R01771; MetaNetX MNXR100737.
- H2O + O-Phospho-L-homoserine -> Phosphate + L-Threonine in the cytosol. Threonine synthase (EC 4.2.3.1), encoded by NHOLFE_05881. Rhea 10840, 10841; KEGG R01466; MetaNetX MNXR104846.
- L-Threonine -> Acetaldehyde + Glycine in the cytosol. Threonine aldolase (EC 4.1.2.48, 4.1.2.5), encoded by NHOLFE_01262 or NHOLFE_01939 or NHOLFE_02368. Rhea 19625, 19626; KEGG R00751; MetaNetX MNXR104833.
- H2O + N-Succinyl-LL-2,6-diaminoheptanedioate -> LL-2,6-Diaminoheptanedioate + Succinate in the cytosol. Succinyl-diaminopimelate desuccinylase (EC 3.5.1.18), encoded by NHOLFE_04835 or NHOLFE_05822. Rhea 22608, 22609; KEGG R02734; MetaNetX MNXR104300.
- LL-2,6-Diaminoheptanedioate <-> Meso-2,6-Diaminoheptanedioate in the cytosol. Diaminopimelate epimerase (EC 5.1.1.7), encoded by NHOLFE_00990 or NHOLFE_02982 or NHOLFE_04593. Rhea 15393, 15394; KEGG R02735; MetaNetX MNXR97143.
- Meso-2,6-Diaminoheptanedioate + H+ -> CO2 + L-Lysine in the cytosol. Diaminopimelate decarboxylase (EC 4.1.1.20), encoded by NHOLFE_00991 or NHOLFE_03810 or NHOLFE_04747. Rhea 15101, 15102; KEGG R00451; MetaNetX MNXR97141.
- H+ + L-Lysine -> 1,5-Diaminopentane + CO2 in the cytosol. Lysine decarboxylase (EC 4.1.1.18), encoded by NHOLFE_04283 or NHOLFE_05729. Rhea 22352, 22353; KEGG R00462; MetaNetX MNXR101256.
- L-Allo-threonine -> Acetaldehyde + Glycine in the cytosol. L-allo-Threonine Aldolase, encoded by NHOLFE_01262 or NHOLFE_01939 or NHOLFE_02368.

Genes: NHOLFE_04937, NHOLFE_04938, NHOLFE_02370, NHOLFE_00141, NHOLFE_02911, NHOLFE_04301, NHOLFE_00991, NHOLFE_03810, NHOLFE_04747, NHOLFE_00990, NHOLFE_02982, NHOLFE_04593, NHOLFE_06150, NHOLFE_05542, NHOLFE_05582, NHOLFE_05603, NHOLFE_05882, NHOLFE_00680, NHOLFE_04283, NHOLFE_05729, NHOLFE_04835, NHOLFE_05822, NHOLFE_02360, NHOLFE_03784, NHOLFE_05813, NHOLFE_01670, NHOLFE_05817, NHOLFE_01262, NHOLFE_01939, NHOLFE_02368, NHOLFE_05881

Subsystem: Threonine and Lysine Metabolism